One subsystem of KBase model GCF_001008165.2, a genome-scale metabolic model of Croceibacterium atlanticum: 9 reactions and 9 genes.
The model file names no subsystems; reactions are grouped by the subsystem or pathway that their identifiers have in BiGG, VMH, KEGG or MetaCyc, so a group may be only a fragment of its pathway.

1. NADPH:NAD+ oxidoreductase (B-specific), EC 1.6.1.1, 1.6.1.2, 1.6.1.3
   NAD + NADPH <=> NADH + NADP  (cytosol)
   Genes: (WYH_RS04780 and WYH_RS04775) or WYH_RS04770
   KEGG R00112

2. ATP:NAD+ 2'-phosphotransferase, EC 2.7.1.23
   ATP + NAD <=> NADP + ADP + H+  (cytosol)
   Genes: WYH_RS03420
   KEGG R00104

3. L-aspartate:oxygen oxidoreductase, EC 1.4.3.16
   O2 + L-Aspartate => H2O2 + H+ + Iminoaspartate  (cytosol)
   Genes: WYH_RS09990
   KEGG R00481

4. glycerone phosphate:iminosuccinate alkyltransferase (cyclizing), EC 2.5.1.72
   Glycerone-phosphate + Iminoaspartate => 2 H2O + Phosphate + Quinolinate  (cytosol)
   Genes: WYH_RS07520
   KEGG R04292

5. Nicotinate-nucleotide:pyrophosphate phosphoribosyltransferase (carboxylating), EC 2.4.2.19
   H+ + PRPP + Quinolinate => CO2 + PPi + Nicotinate ribonucleotide  (cytosol)
   Genes: WYH_RS11000
   KEGG R03348

6. ATP:nicotinamide-nucleotide adenylyltransferase, EC 2.7.7.1, 2.7.7.18
   ATP + Nicotinate ribonucleotide <=> PPi + Deamido-NAD  (cytosol)
   Genes: WYH_RS11495
   KEGG R03005

7. Deamido-NAD+:L-glutamine amido-ligase (AMP-forming), EC 6.3.5.1
   H2O + ATP + L-Glutamine + Deamido-NAD => NAD + PPi + AMP + L-Glutamate + 2 H+  (cytosol)
   Genes: WYH_RS00670
   KEGG R00257

8. deamido-NAD+:ammonia ligase (AMP-forming), EC 6.3.1.5, 6.3.5.1
   ATP + NH3 + Deamido-NAD => NAD + PPi + AMP + 2 H+  (cytosol)
   Genes: WYH_RS00670
   KEGG R00189

9. Nicotinate D-ribonucleotide:diphosphate phosphoribosyltransferase, EC 2.4.2.11
   PRPP + Niacin => PPi + Nicotinate ribonucleotide  (cytosol)
   KEGG R01724

Genes: WYH_RS07520, WYH_RS00670, WYH_RS11000, WYH_RS11495, WYH_RS04780, WYH_RS04775, WYH_RS04770, WYH_RS03420, WYH_RS09990

Subsystem: Nicotinate and nicotinamide metabolism